Pathway: Lipopolysaccharide biosynthesis - Halomonas sp. FeN2
KEGG pathway hafn00540
Organism: Halomonas sp. FeN2 (Prokaryotes > Bacteria > other Gammaproteobacteria > Halomonas)
Genes are placed on KEGG's reference pathway by orthology. The organism may not use every step.
Only part of this genome's gene assignments is listed here.
Class: Metabolism > Glycan biosynthesis and metabolism

KDO2-lipid A biosynthesis, Raetz pathway, LpxL-LpxM type (module M00060, partly present):
1) UDP-N-acetyl-alpha-D-glucosamine => UDP-3-O-(3-hydroxytetradecanoyl)-N-acetylglucosamine. (3R)-3-Hydroxytetradecanoyl-[acyl-carrier protein] + UDP-N-acetyl-alpha-D-glucosamine <=> Acyl-carrier protein + UDP-3-O-(3-hydroxytetradecanoyl)-N-acetylglucosamine (R04567, EC 2.3.1.129). Catalysed by UDP-N-acetylglucosamine acyltransferase: lpxA (KF947_14355).
2) UDP-3-O-(3-hydroxytetradecanoyl)-N-acetylglucosamine => UDP-3-O-(3-hydroxytetradecanoyl)-D-glucosamine. UDP-3-O-(3-hydroxytetradecanoyl)-N-acetylglucosamine + H2O <=> UDP-3-O-(3-hydroxytetradecanoyl)-D-glucosamine + Acetate (R04587, EC 3.5.1.108). Catalysed by UDP-3-O-[3-hydroxymyristoyl] N-acetylglucosamine deacetylase: KF947_20130.
3) UDP-3-O-(3-hydroxytetradecanoyl)-D-glucosamine => UDP-2,3-bis(3-hydroxytetradecanoyl)glucosamine. UDP-3-O-(3-hydroxytetradecanoyl)-D-glucosamine + (3R)-3-Hydroxytetradecanoyl-[acyl-carrier protein] <=> UDP-2,3-bis(3-hydroxytetradecanoyl)glucosamine + Acyl-carrier protein (R04550, EC 2.3.1.191). Catalysed by UDP-3-O-[3-hydroxymyristoyl] glucosamine N-acyltransferase: lpxD (KF947_14345).
4) UDP-2,3-bis(3-hydroxytetradecanoyl)glucosamine => Lipid X. UDP-2,3-bis(3-hydroxytetradecanoyl)glucosamine + H2O <=> UMP + Lipid X (R04549, EC 3.6.1.54). Catalysed by UDP-2,3-diacylglucosamine hydrolase: KF947_00205.
5) UDP-2,3-bis(3-hydroxytetradecanoyl)glucosamine + Lipid X => Lipid A disaccharide. UDP-2,3-bis(3-hydroxytetradecanoyl)glucosamine + Lipid X <=> UDP + Lipid A disaccharide (R04606, EC 2.4.1.182). Catalysed by lipid-A-disaccharide synthase: lpxB (KF947_14360).
6) Lipid A disaccharide => 2,3,2'3'-Tetrakis(3-hydroxytetradecanoyl)-D-glucosaminyl-1,6-beta-D-glucosamine 1,4'-bisphosphate. ATP + Lipid A disaccharide <=> ADP + 2,3,2'3'-Tetrakis(3-hydroxytetradecanoyl)-D-glucosaminyl-1,6-beta-D-glucosamine 1,4'-bisphosphate (R04657, EC 2.7.1.130). Catalysed by tetraacyldisaccharide 4'-kinase: KF947_20195.
7) 2,3,2'3'-Tetrakis(3-hydroxytetradecanoyl)-D-glucosaminyl-1,6-beta-D-glucosamine 1,4'-bisphosphate => 3-Deoxy-D-manno-octulosonyl-lipid IV(A). 2,3,2'3'-Tetrakis(3-hydroxytetradecanoyl)-D-glucosaminyl-1,6-beta-D-glucosamine 1,4'-bisphosphate + CMP-3-deoxy-D-manno-octulosonate <=> 3-Deoxy-D-manno-octulosonyl-lipid IV(A) + CMP (R04658, EC 2.4.99.12). Catalysed by 3-deoxy-D-manno-octulosonic-acid transferase: waaA (KF947_11685).
8) 3-Deoxy-D-manno-octulosonyl-lipid IV(A) => KDO2-lipid IVA. 3-Deoxy-D-manno-octulosonyl-lipid IV(A) + CMP-3-deoxy-D-manno-octulosonate <=> KDO2-lipid IVA + CMP (R05074, EC 2.4.99.13). Catalysed by 3-deoxy-D-manno-octulosonic-acid transferase: waaA.
9) KDO2-lipid IVA => Lauroyl-KDO2-lipid IV(A). Dodecanoyl-[acyl-carrier protein] + KDO2-lipid IVA <=> Lauroyl-KDO2-lipid IV(A) + Acyl-carrier protein (R05146, EC 2.3.1.241). Catalysed by Kdo2-lipid IVA lauroyltransferase/acyltransferase: lpxL (KF947_05470), KF947_17400.
10) Lauroyl-KDO2-lipid IV(A) => KDO2-lipid A. Reaction R05075.

Further reactions:
* 1-Dephospho-KDO2-lipid A => 1-PEtN-KDO2-lipid A. Phosphatidylethanolamine + 1-Dephospho-KDO2-lipid A <=> Diacylglycerol + 1-PEtN-KDO2-lipid A (R12202, EC 2.7.8.43). Catalysed by lipid A ethanolaminephosphotransferase: KF947_01190.
* 3-Deoxy-D-manno-octulosonyl-lipid IV(A) => 4-O-Phospho-alpha-Kdo-(2->6)-lipid IVA. 3-Deoxy-D-manno-octulosonyl-lipid IV(A) + ATP <=> 4-O-Phospho-alpha-Kdo-(2->6)-lipid IVA + ADP (R09767, EC 2.7.1.166). Catalysed by 3-deoxy-D-manno-octulosonic acid kinase: KF947_11670.
* KDO2-lipid A => KDO2-lipid A 1-(2-aminoethyl diphosphate). Phosphatidylethanolamine + KDO2-lipid A <=> Diacylglycerol + KDO2-lipid A 1-(2-aminoethyl diphosphate) (R11555, EC 2.7.8.43). Catalysed by lipid A ethanolaminephosphotransferase: KF947_01190.
* KDO2-lipid A 1-(2-aminoethyl diphosphate) => KDO2-lipid A 1,4'-bis(2-aminoethyl diphosphate). Phosphatidylethanolamine + KDO2-lipid A 1-(2-aminoethyl diphosphate) <=> Diacylglycerol + KDO2-lipid A 1,4'-bis(2-aminoethyl diphosphate) (R11557, EC 2.7.8.43). Catalysed by lipid A ethanolaminephosphotransferase: KF947_01190.
* Octadecanoyl-[acyl-carrier protein] + H. pylori KDO2-lipid IVA <=> Stearoyl-KDO2-lipid IVA + Acyl-carrier protein (R12193, EC 2.3.1.-). Catalysed by Kdo2-lipid IVA lauroyltransferase/acyltransferase: lpxL, KF947_17400.
* 3-Deoxy-D-manno-octulosonyl-lipid IV(A) + CMP-3-deoxy-D-manno-octulosonate <=> Di[3-deoxy-D-manno-octulosonyl]-lipid IV(A) + CMP (R06285, EC 2.4.99.13). Catalysed by 3-deoxy-D-manno-octulosonic-acid transferase: waaA.

Other genes on the map:
* waaF (KF947_11630): (GenBank) lipopolysaccharide heptosyltransferase II [K02843; EC 2.4.99.24]
* KF947_11665: O-antigen ligase family protein [K02847; EC 2.4.99.26]
